# Phenylalanine metabolism - Porphyrobacter sp. YT40
KEGG pathway pot00360
Organism: Porphyrobacter sp. YT40 (Prokaryotes > Bacteria > Alphaproteobacteria > Porphyrobacter)
Derived from the reference map by orthology, which does not show that the pathway is active here.
Class: Metabolism > Amino acid metabolism

## Reactions
  trans-Cinnamate => cis-3-(3-Carboxyethenyl)-3,5-cyclohexadiene-1,2-diol. trans-Cinnamate + Oxygen + NADH + H+ <=> cis-3-(3-Carboxyethenyl)-3,5-cyclohexadiene-1,2-diol + NAD+ (R06783, EC 1.14.12.19). Catalysed by 3-phenylpropionate/trans-cinnamate dioxygenase ferredoxin reductase component: E2E27_02890.
  2-Hydroxy-2,4-pentadienoate => 4-Hydroxy-2-oxopentanoate. 2-Hydroxy-2,4-pentadienoate + H2O <=> 4-Hydroxy-2-oxopentanoate (R02601, EC 4.2.1.80). Catalysed by 2-keto-4-pentenoate hydratase: E2E27_02070.
  2-(1,2-Epoxy-1,2-dihydrophenyl)acetyl-CoA <=> 2-Oxepin-2(3H)-ylideneacetyl-CoA (R09837, EC 5.3.3.18). Catalysed by 2-(1,2-epoxy-1,2-dihydrophenyl)acetyl-CoA isomerase: E2E27_13205.
  3-Oxo-5,6-dehydrosuberyl-CoA => 5-Carboxy-2-pentenoyl-CoA. 3-Oxo-5,6-dehydrosuberyl-CoA + CoA <=> 5-Carboxy-2-pentenoyl-CoA + Acetyl-CoA (R09839, EC 2.3.1.223). Catalysed by 2-(1,2-epoxy-1,2-dihydrophenyl)acetyl-CoA isomerase: E2E27_13205.
  5-Carboxy-2-pentenoyl-CoA => (3S)-3-Hydroxyadipyl-CoA. 5-Carboxy-2-pentenoyl-CoA + H2O <=> (3S)-3-Hydroxyadipyl-CoA (R06942, EC 4.2.1.17). Catalysed by enoyl-CoA hydratase: E2E27_01480.
  (3S)-3-Hydroxyadipyl-CoA => 3-Oxoadipyl-CoA. (3S)-3-Hydroxyadipyl-CoA + NAD+ <=> 3-Oxoadipyl-CoA + NADH + H+ (R06941, EC 1.1.1.157). Catalysed by 3-hydroxybutyryl-CoA dehydrogenase: E2E27_02450.
  Phenylpropanoate => cis-3-(Carboxy-ethyl)-3,5-cyclo-hexadiene-1,2-diol. Phenylpropanoate + Oxygen + NADH + H+ <=> cis-3-(Carboxy-ethyl)-3,5-cyclo-hexadiene-1,2-diol + NAD+ (R06782, EC 1.14.12.19). Catalysed by 3-phenylpropionate/trans-cinnamate dioxygenase ferredoxin reductase component: E2E27_02890.
  Phenylpyruvate <=> L-Phenylalanine. L-Phenylalanine + 2-Oxoglutarate <=> Phenylpyruvate + L-Glutamate (R00694, EC 2.6.1.57, 2.6.1.9). Catalysed by histidinol-phosphate aminotransferase: E2E27_00320, E2E27_00515; aromatic-amino-acid transaminase: E2E27_07515.
  Phenylpyruvate => 2-Hydroxyphenylacetate. Phenylpyruvate + Oxygen <=> 2-Hydroxyphenylacetate + CO2 (R01372, EC 1.13.11.27). Catalysed by 4-hydroxyphenylpyruvate dioxygenase: hppD (E2E27_01135).
  2-Phenylacetamide => Phenylacetic acid. 2-Phenylacetamide + H2O <=> Phenylacetic acid + Ammonia (R02540, EC 3.5.1.4). Catalysed by amidase: E2E27_06850, E2E27_09645.
  L-Phenylalanine => 2-Phenylacetamide. L-Phenylalanine + Oxygen <=> 2-Phenylacetamide + CO2 (R00698, EC 1.11.1.21). Catalysed by catalase-peroxidase: katG (E2E27_00950).
  L-Phenylalanine => L-Tyrosine. Tetrahydrobiopterin + L-Phenylalanine + Oxygen <=> Dihydrobiopterin + L-Tyrosine + H2O (R01795, EC 1.14.16.1). Catalysed by phenylalanine-4-hydroxylase: E2E27_01905.
